One subsystem of SRR9222096.asm1 (Gibbons-Lab/2021_microbiome_course_data), a genome-scale metabolic model of an organism or community that the file does not name: 17 reactions and 7 genes.
The model file names no subsystems; reactions are grouped by the subsystem or pathway that their identifiers have in BiGG, VMH, KEGG or MetaCyc, so a group may be only a fragment of its pathway.

reaction | equation | compartment | EC | gene rule | PMID
Ampicilin  transport out via proton antiport TtgABC system  cytoplasmexternal | Ampicillin [cytosol] + H+ [periplasm] -> Ampicillin [extracellular space] + H+ [cytosol] | several | - | k141_413_62 or (k141_100_33 and k141_421_74 and k141_544_13) | -
Ampicilin  transport out via proton antiport TtgABC system  periplasmexternal | Ampicillin [periplasm] + H+ [periplasm] -> Ampicillin [extracellular space] + H+ [cytosol] | several | - | k141_413_62 or (k141_100_33 and k141_421_74 and k141_544_13) | -
Chloramphenicol extrusion | Chloramphenicol [cytosol] + H+ [periplasm] -> Chloramphenicol [extracellular space] + H+ [cytosol] | several | - | k141_413_62 or (k141_100_33 and k141_421_74 and k141_544_13) | -
Chloramphenicol extrusion via ABC system | ATP [cytosol] + Chloramphenicol [cytosol] + H2O [cytosol] -> ADP [cytosol] + Chloramphenicol [extracellular space] + H+ [cytosol] + Phosphate [cytosol] | several | - | k141_377_82 | -
Formaldehyde extrusion pump | Formaldehyde [cytosol] + H+ [periplasm] -> Formaldehyde [extracellular space] + H+ [cytosol] | several | - | k141_100_32 and k141_100_33 | -
Formaldehyde extrusion  pp | Formaldehyde [cytosol] + H+ [periplasm] -> Formaldehyde [periplasm] + H+ [cytosol] | several | - | k141_484_104 | -
Indole 3 acetic acid export  periplasm | H+ [periplasm] + Indole 3 acetate [cytosol] -> H+ [cytosol] + Indole 3 acetate [periplasm] | several | - | - | -
Indole transport out via proton antiport  cytosolexternal | H+ [periplasm] + Indole [cytosol] -> H+ [cytosol] + Indole [extracellular space] | several | - | k141_413_62 or (k141_100_33 and k141_421_74 and k141_544_13) | -
Indole transport out via proton antiport  periplasmexternal | H+ [periplasm] + Indole [periplasm] -> H+ [cytosol] + Indole [extracellular space] | several | - | k141_413_62 or (k141_100_33 and k141_421_74 and k141_544_13) | -
M xylene  transport out via proton antiport  cytosolexternal | H+ [periplasm] + M-Xylene [cytosol] -> H+ [cytosol] + M-Xylene [extracellular space] | several | - | k141_413_62 or (k141_100_33 and k141_421_74 and k141_544_13) | -
M xylene transport out via proton antiport  periplasmexternal | H+ [periplasm] + M-Xylene [periplasm] -> H+ [cytosol] + M-Xylene [extracellular space] | several | - | k141_413_62 or (k141_100_33 and k141_421_74 and k141_544_13) | -
Phenylethanol extrusiont via ABC system | ATP [cytosol] + H2O [cytosol] + Phenylethyl alcohol [cytosol] -> ADP [cytosol] + H+ [cytosol] + Phenylethyl alcohol [extracellular space] + Phosphate [cytosol] | several | - | k141_377_82 | -
P xylene  transport out via proton antiport  cytosolexternal | H+ [periplasm] + P-methyltoluene [cytosol] -> H+ [cytosol] + P-methyltoluene [extracellular space] | several | - | k141_413_62 or (k141_100_33 and k141_421_74 and k141_544_13) | -
P xylene transport out via proton antiport  periplasmexternal | H+ [periplasm] + P-methyltoluene [periplasm] -> H+ [cytosol] + P-methyltoluene [extracellular space] | several | - | k141_413_62 or (k141_100_33 and k141_421_74 and k141_544_13) | -
Toluene  transport out via proton antiport  cytosolexternal | H+ [periplasm] + Toluene [cytosol] -> H+ [cytosol] + Toluene [extracellular space] | several | - | k141_413_62 or (k141_100_33 and k141_421_74 and k141_544_13) | -
Toluene transport out via proton antiport  periplasmexternal | H+ [periplasm] + Toluene [periplasm] -> H+ [cytosol] + Toluene [extracellular space] | several | - | k141_413_62 or (k141_100_33 and k141_421_74 and k141_544_13) | -
Tetracycline transport via TtgABC  system | H+ [periplasm] + Tetracycline [cytosol] -> H+ [cytosol] + Tetracycline [extracellular space] | several | - | k141_413_62 or (k141_100_33 and k141_421_74 and k141_544_13) | -

Genes: k141_413_62, k141_100_33, k141_421_74, k141_544_13, k141_377_82, k141_100_32, k141_484_104

Subsystem: Transport, solvent extrusion